# Cardiolipin Biosynthesis CL(16:0/16:0/18:1(9Z)/18:0) (SMP0026996, PW027873)

Organism: Homo sapiens
Category: Metabolite Pathway / Metabolic

## Summary
Cardiolipin (CL) is an important component of the inner mitochondrial membrane where it constitutes about 20% of the total lipid composition. It is essential for the optimal function of numerous enzymes that are involved in mitochondrial energy metabolism. (Wikipedia) Cardiolipin biosynthesis occurs mainly in the mitochondria, but there also exists an alternative synthesis route for CDP-diacylglycerol that takes place in the endoplasmic reticulum. This second route may supplement this pathway. All membrane-localized enzymes are coloured dark green in the image. First, dihydroxyacetone phosphate (or glycerone phosphate) from glycolysis is used by the cytosolic enzyme glycerol-3-phosphate dehydrogenase [NAD(+)] to synthesize sn-glycerol 3-phosphate. Second, the mitochondrial outer membrane enzyme glycerol-3-phosphate acyltransferase esterifies an acyl-group to the sn-1 position of sn-glycerol 3-phosphate to form 1-acyl-sn-glycerol 3-phosphate (lysophosphatidic acid or LPA). Third, the enzyme 1-acyl-sn-glycerol-3-phosphate acyltransferase converts LPA into phosphatidic acid (PA or 1,2-diacyl-sn-glycerol 3-phosphate) by esterifying an acyl-group to the sn-2 position of the glycerol backbone. PA is then transferred to the inner mitochondrial membrane to continue cardiolipin synthesis. Fourth, magnesium-dependent phosphatidate cytidylyltransferase catalyzes the conversion of PA into CDP-diacylglycerol. Fifth, CDP-diacylglycerol--glycerol-3-phosphate 3-phosphatidyltransferase synthesizes phosphatidylglycerophosphate (PGP). Sixth, phosphatidylglycerophosphatase and protein-tyrosine phosphatase dephosphorylates PGP to form phosphatidylglycerol (PG). Last, cardiolipin synthase catalyzes the synthesis of cardiolipin by transferring a phosphatidyl group from a second CDP-diacylglycerol to PG. It requires a divalent metal cation cofactor.

## Proteins
Phosphatidate cytidylyltransferase 2 (CDS2, O95674); Cardiolipin synthase (CRLS1, Q9UJA2); CDP-diacylglycerol--glycerol-3-phosphate 3-phosphatidyltransferase, mitochondrial (PGS1, Q32NB8); Glycerol-3-phosphate acyltransferase 1, mitochondrial (GPAM, Q9HCL2); Glycerol-3-phosphate dehydrogenase [NAD(+)], cytoplasmic (GPD1, P21695); Phosphatidylglycerophosphatase and protein-tyrosine phosphatase 1 (PTPMT1, Q8WUK0); 1-acyl-sn-glycerol-3-phosphate acyltransferase epsilon (AGPAT5, Q9NUQ2)

## Metabolites
CDP-DG(16:0/16:0); CDP-DG(18:1(9Z)/18:0); CL(16:0/16:0/18:1(9Z)/18:0); Coenzyme A; Cytidine monophosphate; Cytidine triphosphate; Dihydroxyacetone phosphate; Glycerol 3-phosphate; Hydrogen Ion; LPA(16:0/0:0); NAD; NADH; PA(16:0/16:0); PG(16:0/16:0); PGP(16:0/16:0); Palmityl-CoA; Phosphate; Pyrophosphate; Water

## Reactions and transport
1. NADH + Dihydroxyacetone phosphate + Hydrogen Ion => NAD + Glycerol 3-phosphate; catalyst: Glycerol-3-phosphate dehydrogenase [NAD(+)], cytoplasmic (GPD1)
2. Palmityl-CoA + Glycerol 3-phosphate => Coenzyme A + LPA(16:0/0:0); catalyst: Glycerol-3-phosphate acyltransferase 1, mitochondrial (GPAM)
3. Palmityl-CoA + LPA(16:0/0:0) => Coenzyme A + PA(16:0/16:0); catalyst: 1-acyl-sn-glycerol-3-phosphate acyltransferase epsilon (AGPAT5)
4. Cytidine triphosphate + PA(16:0/16:0) => Pyrophosphate + CDP-DG(16:0/16:0); catalyst: Phosphatidate cytidylyltransferase 2 (CDS2); EC 2.7.7.41
5. Glycerol 3-phosphate + CDP-DG(16:0/16:0) => Cytidine monophosphate + PGP(16:0/16:0); catalyst: CDP-diacylglycerol--glycerol-3-phosphate 3-phosphatidyltransferase, mitochondrial (PGS1); EC 2.7.8.5
6. Water + PGP(16:0/16:0) => PG(16:0/16:0) + Phosphate; catalyst: Phosphatidylglycerophosphatase and protein-tyrosine phosphatase 1 (PTPMT1)
7. CDP-DG(18:1(9Z)/18:0) + PG(16:0/16:0) => Cytidine monophosphate + CL(16:0/16:0/18:1(9Z)/18:0); catalyst: Cardiolipin synthase (CRLS1)

## Linked pathways
Glycolysis via Dihydroxyacetone phosphate

## References
PMID 16678169, PMID 21173190, PMID 22409430, PMID 18238778, PMID 16460752, PMID 24549054, PMID 7772607, PMID 14702039, PMID 17974005